Valine, leucine, and isoleucine metabolism in Pseudoramibacter alactolyticus ATCC 23263
Subsystem of AGORA 1.03 Pseudoramibacter alactolyticus ATCC 23263, a genome-scale metabolic model of Pseudoramibacter alactolyticus ATCC 23263. It holds 38 reactions and 30 genes.

- (R)-2,3-Dihydroxy-3-methylbutanoate -> 3-methyl-2-oxobutanoate + H2O in the cytosol. dihydroxy-acid dehydratase (2,3-dihydroxy-3-methylbutanoate) (EC 4.2.1.9), encoded by 887929.3.peg.511.
- 3-methyl-2-oxobutanoate + H+ + Thiamine diphosphate -> 2-Methyl-1-hydroxypropyl-TPP + CO2 in the cytosol. Branched-chain alpha-keto acid dehydrogenase, E1 component, beta subunit (EC 1.2.4.4), encoded by g.3589.peg.967 and unknown gene.
- 2-Methyl-1-hydroxypropyl-TPP + lipoamide <-> S-(2-Methylpropanoyl)-dihydrolipoamide + Thiamine diphosphate in the cytosol. LPAMMPT, encoded by g.3589.peg.967 and unknown gene.
- 3-methyl-2-oxopentanoate + H+ + Thiamine diphosphate -> 2-Methyl-1-hydroxybutyl-TPP + CO2 in the cytosol. 3 methyl 2 oxopentanoate decarboxylase, encoded by g.3589.peg.967 and unknown gene.
- 2-Methyl-1-hydroxybutyl-TPP + lipoamide <-> S-(2-Methylbutanoyl)-dihydrolipoamide + Thiamine diphosphate in the cytosol. LPAMMBT2, encoded by unknown gene and g.3589.peg.967.
- 4-methyl-2-oxopentanoate + H+ + Thiamine diphosphate -> 3-Methyl-1-hydroxybutyl-TPP + CO2 in the cytosol. 4-methyl-2-oxopentanoate decarboxylase, encoded by unknown gene and g.3589.peg.967.
- 3-Methyl-1-hydroxybutyl-TPP + lipoamide <-> S-(3-Methylbutanoyl)-dihydrolipoamide + Thiamine diphosphate in the cytosol. LPAMMBT, encoded by unknown gene and g.3589.peg.967.
- 2-Oxobutanoate + Hydroxy ethyl Thiamin diphosphate <-> (S)-2-Aceto-2-hydroxybutanoate + Thiamine diphosphate in the cytosol. (S)-2-Aceto-2-hydroxybutanoate pyruvate-lyase (carboxylating), encoded by 887929.3.peg.1583 or 887929.3.peg.1584 or 887929.3.peg.510.
- (S)-2-Aceto-2-hydroxybutanoate <-> (R)-3-Hydroxy-3-methyl-2-oxopentanoate in the cytosol. (S)-2-Aceto-2-hydroxybutanoate isomerase, encoded by g.3589.peg.1985 or g.3589.peg.1985.
- (R)-2,3-Dihydroxy-3-methylpentanoate + NADP+ <-> (R)-3-Hydroxy-3-methyl-2-oxopentanoate + H+ + NADPH in the cytosol. (R)-2,3-Dihydroxy-3-methylpentanoate:NADP+ oxidoreductase, encoded by g.3589.peg.1985 or g.3589.peg.1985.
- (S)-2-Aceto-2-hydroxybutanoate + H+ + NADPH <-> (R)-2,3-Dihydroxy-3-methylpentanoate + NADP+ in the cytosol. ketol-acid reductoisomerase (2-Acetolactate) (EC 1.1.1.86), encoded by 887929.3.peg.2049.
- (R)-2,3-Dihydroxy-3-methylpentanoate -> 3-methyl-2-oxopentanoate + H2O in the cytosol. Dihydroxy-acid dehydratase (2,3-dihydroxy-3-methylpentanoate) (EC 4.2.1.9), encoded by 887929.3.peg.511.
- 2-Oxoglutarate + L-isoleucine <-> 3-methyl-2-oxopentanoate + L-glutamate(1-) in the cytosol. Isoleucine Transaminase (EC 2.6.1.42), encoded by 887929.3.peg.1107.
- 3-methyl-2-oxopentanoate + CoA + NAD+ -> 2-methylbutanoyl-CoA(4-) + CO2 + NADH in the cytosol. 2-oxoisovalerate dehydrogenase (acylating; 3-methyl-2-oxopentanoate) (EC 1.2.1, 1.2.1.25), no gene assigned.
- 2 2-methylbutanoyl-CoA(4-) + O2 -> 2 2-methylcrotonoyl-CoA(4-) + 2 H2O in the cytosol. (S)-2-methylbutanoyl-CoA:oxygen 2,3-oxidoreductase (EC 1.3.99.2), encoded by g.3589.peg.572 or g.3589.peg.65 or g.3589.peg.856 or g.3589.peg.670 or g.3589.peg.698.
- 2-Oxoglutarate + L-leucine <-> 4-methyl-2-oxopentanoate + L-glutamate(1-) in the cytosol. Leucine Transaminase (EC 2.6.1.42, 2.6.1.6, 2.6.1.67), encoded by 887929.3.peg.1107.
- 4-methyl-2-oxopentanoate + CoA + NAD+ <-> CO2 + Isovaleryl-CoA + NADH in the cytosol. 2-oxoisovalerate dehydrogenase (acylating; 4-methyl-2-oxopentaoate) (EC 1.2.1, 1.2.1.25), no gene assigned.
- 4-methyl-2-oxopentanoate + H+ + NADH <-> NAD+ + (R)-2-Hydroxyisocaproate in the cytosol. (R)-2-Hydroxyisocaproate oxidoreductase, no gene assigned.
- Isocaproyl-CoA + (R)-2-Hydroxyisocaproate <-> Isocaproate + (R)-2-Hydroxyisocaproyl-CoA in the cytosol. Isocaproyl-CoA:(R)-2-Hydroxyisocaproate CoA-transferase, encoded by 887929.3.peg.1528.
- (R)-2-Hydroxyisocaproyl-CoA -> H2O + Isocaprenoyl-CoA in the cytosol. Hydroxyisocaproyl-CoA dehydratase, encoded by 887929.3.peg.1530 or 887929.3.peg.1531.
- Oxidized ferredoxin + 2 H+ + Isocaprenoyl-CoA + 2 NADH <-> Reduced ferredoxin + Isocaproyl-CoA + 2 NAD+ in the cytosol. Isocaprenoyl-CoA oxidoreductase, electron bifurcating, encoded by 887929.3.peg.1527.
- 2-Oxoglutarate + L-valine <-> 3-methyl-2-oxobutanoate + L-glutamate(1-) in the cytosol. Valine Transaminase (EC 2.6.1.42, 2.6.1.6), encoded by 887929.3.peg.1107.
- 3-Carboxy-3-hydroxy-4-methylpentanoate + CoA + H+ <-> 3-methyl-2-oxobutanoate + Acetyl-CoA + H2O in the cytosol. 3-methyl-2-oxobutanoate synthase, encoded by 887929.3.peg.164.
- 3-methyl-2-oxobutanoate + CoA + NAD+ -> CO2 + isobutyryl-CoA(4-) + NADH in the cytosol. 2-oxoisovalerate dehydrogenase (acylating; 3-methyl-2-oxobutanoate) (EC 1.2.1.25), no gene assigned.
- 2 isobutyryl-CoA(4-) + O2 -> 2 2-Methylprop-2-enoyl-CoA + 2 H2O in the cytosol. acyl-CoA dehydrogenase (Isobutiryl-CoA) (EC 1.3.99.2), encoded by g.3589.peg.670 or g.3589.peg.698 or g.3589.peg.65 or g.3589.peg.572 or g.3589.peg.856.
- Acetyl-CoA + H2O + pyruvate -> (R)-2-Methylmalate + CoA + H+ in the cytosol. citramalate synthase, encoded by 887929.3.peg.515.
- H+ + pyruvate + Thiamine diphosphate -> CO2 + Hydroxy ethyl Thiamin diphosphate in the cytosol. pyruvatethiamin diphosphate acetaldehydetransferase, encoded by 887929.3.peg.1583 or 887929.3.peg.1584 or 887929.3.peg.510.
- (S)-2-Acetolactate + Thiamine diphosphate <-> Hydroxy ethyl Thiamin diphosphate + pyruvate in the cytosol. 2-Acetolactate pyruvate-lyase (carboxylating) (EC 2.2.1.6), encoded by 887929.3.peg.1583 or 887929.3.peg.1584 or 887929.3.peg.510.
- 3-hydroxy-2-methylpropanoate + NAD+ -> 2-methyl-3-oxopropanoate + H+ + NADH in the cytosol. 3 hydroxyisobutyrate dehydrogenase, encoded by g.3589.peg.675 or g.3589.peg.1811.
- 3-Carboxy-2-hydroxy-4-methylpentanoate + NAD+ <-> 3-Carboxy-4-methyl-2-oxopentanoate + H+ + NADH in the cytosol. 3-isopropylmalate dehydrogenase (EC 1.1.1.85), encoded by 887929.3.peg.512.
- 3-Carboxy-4-methyl-2-oxopentanoate + H+ -> 4-methyl-2-oxopentanoate + CO2 in the cytosol. 2-Oxo-4-methyl-3-carboxypentanoate decarboxylation (EC 1.1.1.85), encoded by g.3589.peg.1866.
- 3-Carboxy-2-hydroxy-4-methylpentanoate <-> 2-Isopropylmaleate + H2O in the cytosol. 3-isopropylmalate dehydratase (EC 4.2.1.33), encoded by 887929.3.peg.513 or 887929.3.peg.514.
- 2-Isopropylmaleate + H2O <-> 3-Carboxy-3-hydroxy-4-methylpentanoate in the cytosol. 2-isopropylmalate hydratase (EC 4.2.1.33), encoded by g.3589.peg.1213 or g.3589.peg.1129 or (g.3589.peg.1129 and g.3589.peg.1213).
- (R)-2,3-Dihydroxy-3-methylbutanoate + NADP+ <-> (S)-2-Acetolactate + H+ + NADPH in the cytosol. ketol-acid reductoisomerase (2,3-dihydroxy-3-methylbutanoate) (EC 1.1.1.383, 1.1.1.86), encoded by 887929.3.peg.2049.
- (S)-2-Acetolactate <-> 2-Oxo-3-hydroxyisovalerate in the cytosol. (S)-2-Acetolactate isomerase, encoded by g.3589.peg.1985.
- (R)-2,3-Dihydroxy-3-methylbutanoate + NADP+ <-> 2-Oxo-3-hydroxyisovalerate + H+ + NADPH in the cytosol. ketol-acid reductoisomerase (2,3-dihydroxy-3-methylbutanoate), encoded by 887929.3.peg.2049.
- 2-methylacetoacetyl-CoA(4-) + CoA -> Acetyl-CoA + Propanoyl-CoA in the cytosol. 2-Methylacetyl-CoA thiolase (EC 2.3.1.16, 2.3.1.9), encoded by g.3589.peg.921.
- CoA + NAD+ + Propanal -> H+ + NADH + Propanoyl-CoA in the cytosol. methylmalonate-semialdehyde dehydrogenase (propanol) (EC 1.2.1.87), encoded by g.3589.peg.680 or g.3589.peg.238.

Genes: g.3589.peg.1985, g.3589.peg.967, 887929.3.peg.164, 887929.3.peg.1583, 887929.3.peg.1584, 887929.3.peg.510, g.3589.peg.572, g.3589.peg.65, g.3589.peg.856, g.3589.peg.670, g.3589.peg.698, 887929.3.peg.515, 887929.3.peg.511, g.3589.peg.675, g.3589.peg.1811, 887929.3.peg.1530, 887929.3.peg.1531, 887929.3.peg.1528, 887929.3.peg.1527, 887929.3.peg.1107, 887929.3.peg.512, 887929.3.peg.513, 887929.3.peg.514, g.3589.peg.1213, g.3589.peg.1129, 887929.3.peg.2049, g.3589.peg.921, g.3589.peg.680, g.3589.peg.238, g.3589.peg.1866